2016_01_18_meoh_models (marichards/methanococcus): Glycolysis and Gluconeogenesis
Organism: an organism or community that the file does not name
12 reactions and 9 genes.

1. 2-Phospho-D-glycerate hydro-lyase (rxn00459[c0]), EC 4.2.1.11
   2-Phospho-D-glycerate <-> H2O + Phosphoenolpyruvate  (cytosol)
   Genes: mmp0396

2. ATP:pyruvate O2-phosphotransferase (rxn00148[c0]), EC 2.7.1.40
   ATP + Pyruvate <-> ADP + Phosphoenolpyruvate  (cytosol)
   Genes: mmp1605

3. D-Glucose-6-phosphate ketol-isomerase (rxn00558[c0]), EC 5.3.1.9
   D-glucose-6-phosphate <-> D-fructose-6-phosphate  (cytosol)
   Genes: mmp1295

4. beta-D-Glucose 6-phosphate ketol-isomerase (rxn02380[c0]), EC 5.3.1.9
   beta-D-Glucose 6-phosphate <-> D-fructose-6-phosphate  (cytosol)
   Genes: mmp1295

5. D-Fructose-1,6-bisphosphate 1-phosphohydrolase (rxn00549[c0]), EC 3.1.3.11
   H2O + D-fructose-1,6-bisphosphate <-> H+ + Phosphate + D-fructose-6-phosphate  (cytosol)
   Genes: mmp0317

6. D-Fructose-1,6-bisphosphate D-glyceraldehyde-3-phosphate-lyase (rxn00786[c0]), EC 4.1.2.13
   D-fructose-1,6-bisphosphate <-> Glycerone-phosphate + Glyceraldehyde3-phosphate  (cytosol)
   Genes: mmp0293

7. D-glyceraldehyde-3-phosphate:ferredoxin oxidoreductase (rxn07191[c0]), EC 1.2.7.6
   H2O + Glyceraldehyde3-phosphate + Oxidizedferredoxin -> 3 H+ + 3-Phosphoglycerate + Reducedferredoxin  (cytosol)
   Genes: mmp0945

8. ATP:3-phospho-D-glycerate 1-phosphotransferase (rxn01100[c0]), EC 2.7.2.3
   H+ + ATP + 3-Phosphoglycerate <-> ADP + 1,3-Bisphospho-D-glycerate  (cytosol)
   Genes: mmp1532

9. D-Glyceraldehyde-3-phosphate:NADP+ oxidoreductase(phosphorylating) (rxn00782[c0]), EC 1.2.1.12, 1.2.1.13, 1.2.1.59
   NADPH + 1,3-Bisphospho-D-glycerate -> NADP + Phosphate + Glyceraldehyde3-phosphate  (cytosol)
   Genes: mmp0325

10. D-Glyceraldehyde-3-phosphate:NAD+ oxidoreductase(phosphorylating) (rxn00781[c0]), EC 1.2.1.12, 1.2.1.13, 1.2.1.59
   NADP + Phosphate + Glyceraldehyde3-phosphate <-> NADPH + 1,3-Bisphospho-D-glycerate  (cytosol)
   Genes: mmp0325

11. ATP:pyruvate,water phosphotransferase (rxn00147[c0]), EC 2.7.9.2
   H2O + ATP + Pyruvate -> H+ + Phosphate + Phosphoenolpyruvate + AMP  (cytosol)
   Genes: mmp1094

12. alpha-D-Glucose 6-phosphate ketol-isomerase (rxn01977[c0]), EC 5.1.3.15, 5.3.1.9
   D-glucose-6-phosphate <-> beta-D-Glucose 6-phosphate  (cytosol)
   Genes: mmp1295

Genes: mmp0396, mmp1295, mmp0293, mmp0945, mmp0325, mmp1094, mmp0317, mmp1605, mmp1532